HCT_116_Zielinski_2017_core (PhysiCelldFBA/dfba_sbml_models): Valine, leucine, and isoleucine metabolism
Organism: Homo sapiens
21 reactions and 22 genes.
The model file names no subsystems; reactions are grouped by the subsystem or pathway that their identifiers have in BiGG, VMH, KEGG or MetaCyc, so a group may be only a fragment of its pathway.

- 2-Oxoglutarate + L-Isoleucine <=> (S)-3-Methyl-2-oxopentanoate + L-Glutamate in the cytosol. isoleucine transaminase (EC 2.6.1.42), encoded by BCAT1.
- 2-Oxoglutarate + L-Leucine <=> 4-Methyl-2-oxopentanoate + L-Glutamate in the cytosol. leucine transaminase (EC 2.6.1.42, 2.6.1.6, 2.6.1.67), encoded by BCAT1.
- 2-Oxoglutarate + L-Valine <=> 3-Methyl-2-oxobutanoate + L-Glutamate in the cytosol. valine transaminase (EC 2.6.1.42, 2.6.1.6), encoded by BCAT1.
- 4-Methyl-2-oxopentanoate + CoA + NAD+ => CO2 + Isovaleryl-CoA + NADH in the mitochondrion. 2-oxoisovalerate dehydrogenase (acylating; 4-methyl-2-oxopentaoate), mitochondrial (EC 1.2.1, 1.2.1.25), encoded by (BCKDHA and BCKDHB and DBT and DLD) or (BCKDHA and BCKDHB and DBT and DLD).
- FAD + Isovaleryl-CoA => 3-Methylbut-2-enoyl-CoA + FADH2 in the mitochondrion. acyl-CoA dehydrogenase (isovaleryl-CoA), mitochondrial (EC 1.3.8.4, 1.3.8.7, 1.3.99.10), encoded by IVD.
- 3-Methylbut-2-enoyl-CoA + ATP + Bicarbonate <=> 3-Methylglutaconyl-CoA + ADP + H+ + Phosphate in the mitochondrion. methylcrotonoyl-CoA carboxylase, mitochondrial (EC 6.4.1.4), encoded by MCCC1 and MCCC2.
- 3-Methylglutaconyl-CoA + H2O <=> Hydroxymethylglutaryl-CoA in the mitochondrion. methylglutaconyl-CoA hydratase (reversible), mitochondrial (EC 4.2.1.18), encoded by AUH.
- 3-Methyl-2-oxobutanoate + CoA + NAD+ => CO2 + Isobutyryl-CoA + NADH in the mitochondrion. 2-oxoisovalerate dehydrogenase (acylating; 3-methyl-2-oxobutanoate), mitochondrial (EC 1.2.1.25), encoded by (BCKDHA and BCKDHB and DBT and DLD) or (BCKDHA and BCKDHB and DBT and DLD).
- FAD + Isobutyryl-CoA => 2-Methylprop-2-enoyl-CoA + FADH2 in the mitochondrion. acyl-CoA dehydrogenase (isobutyryl-CoA), mitochondrial (EC 1.3.8, 1.3.99.3), encoded by ACADM or ACAD8.
- 2-Methylprop-2-enoyl-CoA + H2O <=> (S)-3-Hydroxyisobutyryl-CoA in the mitochondrion. 3-hydroxyacyl-CoA dehydratase (3-hydroxyisobutyryl-CoA) (mitochondria) (EC 4.2.1.17), encoded by ECHS1 or (HADHA and HADHB).
- (S)-3-Hydroxyisobutyryl-CoA + H2O => 3-Hydroxy-2-methylpropanoate + CoA + H+ in the mitochondrion. 3-hydroxyisobutyryl-CoA hydrolase, mitochondrial (EC 3.1.2.4), no gene assigned.
- 3-Hydroxy-2-methylpropanoate + NAD+ <=> 2-Methyl-3-oxopropanoate + H+ + NADH in the mitochondrion. 3-hydroxyisobutyrate dehydrogenase, mitochondrial (EC 1.1.1.31), encoded by HIBADH.
- 2-Methyl-3-oxopropanoate + CoA + NAD+ => H+ + (R)-Methylmalonyl-CoA + NADH in the mitochondrion. malonate-semialdehyde dehydrogenase (acetylating), mitochondrial (EC 1.2.1.18), no gene assigned.
- (R)-Methylmalonyl-CoA <=> (S)-Methylmalonyl-CoA in the mitochondrion. methylmalonyl-CoA epimerase/racemase (EC 5.1.99.1), encoded by MCEE.
- (R)-Methylmalonyl-CoA <=> Succinyl-CoA in the mitochondrion. methylmalonyl-CoA mutase (EC 5.4.99.2), encoded by MMUT.
- (S)-3-Methyl-2-oxopentanoate + CoA + NAD+ => 2-Methylbutanoyl-CoA + CO2 + NADH in the mitochondrion. 2-oxoisovalerate dehydrogenase (acylating; 3-methyl-2-oxopentanoate), mitochondrial (EC 1.2.1, 1.2.1.25), encoded by (BCKDHA and BCKDHB and DBT and DLD) or (BCKDHA and BCKDHB and DBT and DLD).
- 2-Methylbutanoyl-CoA + FAD => trans-2-Methylbut-2-enoyl-CoA + FADH2 in the mitochondrion. acyl-CoA dehydrogenase (2-methylbutanoyl-CoA), mitochondrial (EC 1.3.99.3), encoded by ACADSB or ACADM.
- trans-2-Methylbut-2-enoyl-CoA + H2O <=> (S)-3-Hydroxy-2-methylbutyryl-CoA in the mitochondrion. 2-Methylprop-2-enoyl-CoA (2-Methylbut-2-enoyl-CoA), mitochondrial (EC 4.2.1.17), encoded by ECHS1 or (HADHA and HADHB).
- (S)-3-Hydroxy-2-methylbutyryl-CoA + NAD+ <=> 2-Methyl-3-acetoacetyl-CoA + H+ + NADH in the mitochondrion. 3-hydroxyacyl-CoA dehydrogenase (2-Methylacetoacetyl-CoA), mitochondrial (EC 1.1.1.178, 1.1.1.35), encoded by HSD17B10.
- 2-Methyl-3-acetoacetyl-CoA + CoA <=> Acetyl-CoA + Propanoyl-CoA in the mitochondrion. acetyl-CoA C-acetyltransferase, mitochondrial (EC 2.3.1.16, 2.3.1.9), encoded by ACAT1.
- ATP + Bicarbonate + Propanoyl-CoA => ADP + H+ + (S)-Methylmalonyl-CoA + Phosphate in the mitochondrion. Propionyl-CoA carboxylase, mitochondrial (EC 6.4.1.3), encoded by PCCA and PCCB.